Thiamine metabolism in an organism or community that the file does not name
Subsystem of Prokaryote_Universal (emmamglass/reconstructor), a genome-scale metabolic model of an organism or community that the file does not name. It holds 37 reactions.
The model file names no subsystems; reactions are grouped by the subsystem or pathway that their identifiers have in BiGG, VMH, KEGG or MetaCyc, so a group may be only a fragment of its pathway.

1. ATP:4-amino-5-hydroxymethyl-2-methylpyrimidine 5-phosphotransferase (rxn02484_c), EC 2.7.1.49
   ATP + Toxopyrimidine ⇌ ADP + H+ + 4-Amino-5-phosphomethyl-2-methylpyrimidine  (cytosol)

2. ATP:4-amino-2-methyl-5-phosphomethylpyrimidine phosphotransferase (rxn03108_c), EC 2.7.4.7
   ATP + 4-Amino-5-phosphomethyl-2-methylpyrimidine ⇌ ADP + 4-Amino-2-methyl-5-diphosphomethylpyrimidine  (cytosol)

3. 2-Methyl-4-Amino-5-Hydroxymethylpyrimidine-Diphosphate:4-Methyl-5-(2-Phosphoethyl)-Thiazole 2-Methyl-4-Aminopyridine-5-Methenyltransferase (rxn02305_c), EC 2.5.1.3
   H+ + 4-Methyl-5--2-phosphoethyl-thiazole + 4-Amino-2-methyl-5-diphosphomethylpyrimidine ⇌ PPi + Thiamine phosphate  (cytosol)

4. Thiamin diphosphate phosphohydrolase (rxn00436_c), EC 3.6.1.15
   H2O + TPP ⇌ Phosphate + H+ + Thiamine phosphate  (cytosol)

5. ATP:thiamin-phosphate phosphotransferase (rxn00438_c), EC 2.7.4.16
   ATP + Thiamine phosphate → ADP + TPP  (cytosol)

6. Atp:Thiamine-Diphosphate Phosphotransferase (rxn00437_c), EC 2.7.4.15, 2.7.6.2
   ATP + TPP ⇌ ADP + Thiamin triphosphate  (cytosol)

7. Thiamin-triphosphate phosphohydrolase (rxn00439_c), EC 3.6.1.28
   H2O + Thiamin triphosphate → Phosphate + TPP + H+  (cytosol)

8. Atp:Thiamine Diphosphotransferase (rxn00440_c), EC 2.7.6.2
   ATP + Thiamin ⇌ AMP + TPP + H+  (cytosol)

9. Thiamin Diphosphate Phosphohydrolase (rxn31790_c), EC 3.6.1.15
   H2O + TPP ⇌ Phosphate + H+ + Thiamine phosphate  (cytosol)

10. ATP:thiamine phosphotransferase (rxn01538_c), EC 2.7.1.89
   ADP + Thiamine phosphate → ATP + Thiamin  (cytosol)

11. Thiamine:Oxygen 5-Oxidoreductase (rxn00026_c), EC 1.1.3.23
   O2 + Thiamin → H2O2 + Thiamine aldehyde  (cytosol)

12. Thiamine-Aldehyde:Oxygen 5-Oxidoreductase (rxn00052_c), EC 1.1.3.23
   H2O + O2 + Thiamine aldehyde → H2O2 + H+ + Thiamin acetic acid  (cytosol)

13. Thiamin:beta 2-methyl-4-aminopyrimidine-5-methenyltransferase (rxn02055_c), EC 2.5.1.2
   Thiamin + Pyridine ⇌ Heteropyrithiamine + 4-Methyl-5--2-hydroxyethyl-thiazole  (cytosol)

14. Thiaminase I (rxn27288_c), EC 2.5.1.2
   Thiamin + Pyridine ⇌ Heteropyrithiamine + 4-Methyl-5--2-hydroxyethyl-thiazole  (cytosol)

15. Thiamin hydrolase (rxn01537_c), EC 3.5.99.2
   Toxopyrimidine + 4-Methyl-5--2-hydroxyethyl-thiazole → H2O + Thiamin  (cytosol)

16. Thiamine Pyrophosphokinase (rxn32226_c), EC 2.7.6.2
   ATP + Thiamin ⇌ AMP + TPP + H+  (cytosol)

17. ATP:4-methyl-5-(2-hydroxyethyl)-thiazole 2-phosphotransferase (rxn03075_c), EC 2.7.1.50
   ATP + 4-Methyl-5--2-hydroxyethyl-thiazole ⇌ ADP + H+ + 4-Methyl-5--2-phosphoethyl-thiazole  (cytosol)

18. Tmp-Ppase (rxn29006_c), EC 2.5.1.3
   H+ + 4-Methyl-5--2-phosphoethyl-thiazole + 4-Amino-2-methyl-5-diphosphomethylpyrimidine ⇌ PPi + Thiamine phosphate  (cytosol)

19. Thiamin Monophosphate Phosphohydrolase (rxn01539_c), EC 3.1.3.-, 3.1.3.100, 3.1.3.2
   H2O + Thiamine phosphate → Phosphate + H+ + Thiamin  (cytosol)

20. Thiamin Phosphatase, Extracellular (rxn30439_c), EC 3.1.3.-, 3.1.3.100, 3.1.3.2
   H2O + Thiamine phosphate → Phosphate + H+ + Thiamin  (cytosol)

21. Rxnqt-4191.D (rxn33098_c), EC 3.1.3.-, 3.1.3.100, 3.1.3.2
   H2O + Thiamine phosphate → Phosphate + H+ + Thiamin  (cytosol)

22. ATP:thiamin-phosphate phosphotransferase (rxn38718_c), EC 2.7.4.16
   ATP + Thiamine phosphate → ADP + TPP  (cytosol)

23. Hydroxyethylthiazole Kinase (rxn31983_c), EC 2.7.1.50
   ATP + 4-Methyl-5--2-hydroxyethyl-thiazole ⇌ ADP + H+ + 4-Methyl-5--2-phosphoethyl-thiazole  (cytosol)

24. Thiamin Hydrolase (rxn32104_c), EC 3.5.99.2
   Toxopyrimidine + 4-Methyl-5--2-hydroxyethyl-thiazole → H2O + Thiamin  (cytosol)

25. Thiamin-triphosphate phosphohydrolase (rxn32612_c), EC 3.6.1.28
   H2O + Thiamin triphosphate → Phosphate + TPP + H+  (cytosol)

26. Thiamin-triphosphate phosphohydrolase (rxn32616_c), EC 3.6.1.28
   H2O + Thiamin triphosphate → Phosphate + TPP + H+  (cytosol)

27. Thiamine-Phosphate Diphosphorylase (rxn23042_c), EC 2.5.1.3
   2 H+ + 4-Amino-2-methyl-5-diphosphomethylpyrimidine + 2-(2-Carboxy-4-methylthiazol-5-yl)ethyl phosphate → CO2 + PPi + Thiamine phosphate  (cytosol)

28. Hydroxymethylpyrimidine Phosphokinase (rxn28109_c), EC 2.7.4.7
   ATP + 4-Amino-5-phosphomethyl-2-methylpyrimidine ⇌ ADP + 4-Amino-2-methyl-5-diphosphomethylpyrimidine  (cytosol)

29. Hydroxymethylpyrimidine Kinase (Phosphorylating) (rxn28046_c), EC 2.7.1.49
   ATP + Toxopyrimidine ⇌ ADP + H+ + 4-Amino-5-phosphomethyl-2-methylpyrimidine  (cytosol)

30. 1-Deoxy-D-xylulose-5-phosphate pyruvate-lyase (carboxylating) (rxn03909_c), EC 2.2.1.7
   Pyruvate + H+ + Glyceraldehyde3-phosphate → CO2 + 1-deoxy-D-xylulose5-phosphate  (cytosol)

31. L-cysteine:[ThiI] sulfurtransferase (rxn07292_c), EC 2.8.1.7
   L-Cysteine + C15811 ⇌ L-Alanine + C15812  (cytosol)

32. glycine oxidase (rxn07295_c), EC 1.4.3.19
   Glycine → 2 H+ + Iminoglycine  (cytosol)

33. 2-(2-carboxy-4-methylthiazol-5-yl)ethyl phosphate isomerase (rxn16823_c), EC 5.3.99.10
   (2R,5Z)-4-methyl-5-[2-(phosphonatooxy)ethylidene]-2,5-dihydro-1,3-thiazole-2-carboxylate → 2-(2-Carboxy-4-methylthiazol-5-yl)ethyl phosphate  (cytosol)

34. Thic (Gene Name) (rxn20643_c), EC 4.1.99.17
   S-Adenosyl-L-methionine + AIR → Formate + L-Methionine + H+ + CO + 4-Amino-5-phosphomethyl-2-methylpyrimidine + 5'-Deoxyadenosine  (cytosol)

35. glycine oxidase (rxn23045_c), EC 1.4.3.19
   O2 + Glycine → H2O2 + Iminoglycine  (cytosol)

36. 1-Deoxy-D-Xylulose-5-Phosphate Synthase (rxn27845_c), EC 2.2.1.7
   Pyruvate + H+ + Glyceraldehyde3-phosphate → CO2 + 1-deoxy-D-xylulose5-phosphate  (cytosol)

37. rxn40448_c
   H2O + 2-carboxylate-4-methyl-5-beta-(ethyl adenosine 5-diphosphate) thiazole → AMP + 2 H+ + 2-(2-Carboxy-4-methylthiazol-5-yl)ethyl phosphate  (cytosol)